Nicotinate and nicotinamide metabolism in Gardnerella vaginalis ATCC 14018 = JCM 11026
Subsystem of 585528.15 (emmamglass/bacterialvaginosis_interactions), a genome-scale metabolic model of Gardnerella vaginalis ATCC 14018 = JCM 11026. It holds 13 reactions and 14 genes.
The model file names no subsystems; reactions are grouped by the subsystem or pathway that their identifiers have in BiGG, VMH, KEGG or MetaCyc, so a group may be only a fragment of its pathway.
The model names genes by KEGG entries, such as poc:NCTC13071_01717. These are probably homologs, not this organism's own genes.

reaction | equation | compartment | EC | gene rule | PMID
rxn38181_c: NAD diphosphatase | NAD + H2O => Nicotinamide ribonucleotide + AMP + 2 H+ | cytosol | 3.6.1.22, 3.6.1.9 | poc:NCTC13071_01717 | -
rxn35311_c: Atp:Nicotinamide-Nucleotide Adenylyltransferase, Nucleus | ATP + Nicotinamide ribonucleotide <=> NAD + PPi | cytosol | 2.7.7.1, 2.7.7.18 | gvg:HMPREF0421_20862 or mul:MUL_3692 | -
rxn01669_c: Nicotinamide-D-ribonucleotide amidohydrolase | H2O + Nicotinamide ribonucleotide <=> NH3 + Nicotinate ribonucleotide | cytosol | 3.5.1.42 | gvg:HMPREF0421_20869 | -
rxn02154_c: Deamino-NAD+ nucleotidohydrolase | Deamido-NAD + H2O <=> AMP + Nicotinate ribonucleotide + 2 H+ | cytosol | 3.6.1.22, 3.6.1.9 | poc:NCTC13071_01717 | -
rxn35310_c: Atp:Nicotinamide-Nucleotide Adenylyltransferase, Nucleus | ATP + Nicotinate ribonucleotide => PPi + Deamido-NAD | cytosol | 2.7.7.1, 2.7.7.18 | gvg:HMPREF0421_20862 or mul:MUL_3692 | -
rxn33083_c: Nad(+) Synthase (Glutamine-Hydrolysing) | H2O + ATP + L-Glutamine + Deamido-NAD => NAD + PPi + AMP + L-Glutamate + 2 H+ | cytosol | 6.3.5.1 | gvg:HMPREF0421_20632 | -
rxn31946_c: Nicotinate Phosphoribosyltransferase | PPi + Nicotinate ribonucleotide <=> Niacin + PRPP | cytosol | 2.4.2.11 | gvg:HMPREF0421_21136 or aaxa:NCTC10138_01451 | -
rxn38280_c: Nicotinamidase | H2O + Nicotinamide <=> NH3 + Niacin | cytosol | 3.5.1.19, 3.5.1.4 | tep:TepRe1_1603 | -
rxn02400_c: Nicotinate D-ribonucleotide phosphohydrolase | H2O + Nicotinate ribonucleotide => Nicotinate D-ribonucleoside + Phosphate | cytosol | 3.1.3.5 | bih:BIP78_1623 | -
rxn30860_c: Nicotinamide ribonucleotide phosphohydrolase | H2O + Nicotinamide ribonucleotide <=> Phosphate + N-Ribosylnicotinamide | cytosol | 3.1.3.5 | bih:BIP78_1623 | -
rxn15165_c: N-ribosylnicotinamide ribohydrolase | N-Ribosylnicotinamide + H2O => Nicotinamide + beta-D-Ribofuranose + H+ | cytosol | 3.2.2.-, 3.2.2.1 | gvg:HMPREF0421_20900 or gvg:HMPREF0421_21146 or gvh:HMPREF9231_1032 | -
rxn38696_c: Rxnbwi-19.X | ATP + NAD <=> NADP + ADP + H+ | cytosol | 2.7.1.23 | gvg:HMPREF0421_20594 | -
rxn07346_c: 2,6-dihydroxypseudooxynicotinehydrolase | 2,6-Dihydroxypseudooxynicotine + H2O <=> 4-Methylaminobutyrate + 2,6-Dihydroxypyridine + H+ | cytosol | 3.7.1.-, 3.7.1.19 | nca:Noca_0613 | -

Genes: poc:NCTC13071_01717, gvg:HMPREF0421_20862, mul:MUL_3692, gvg:HMPREF0421_20632, gvg:HMPREF0421_20900, gvg:HMPREF0421_21146, gvh:HMPREF9231_1032, gvg:HMPREF0421_21136, aaxa:NCTC10138_01451, gvg:HMPREF0421_20594, tep:TepRe1_1603, gvg:HMPREF0421_20869, nca:Noca_0613, bih:BIP78_1623